JB_bin_11_pep (JianfengLiu1/Biohydrogen_GEMs_iMeta): Anaplerotic Reactions
Organism: an organism or community that the file does not name
4 reactions and 3 genes.
The model file names no subsystems; reactions are grouped by the subsystem or pathway that their identifiers have in BiGG, VMH, KEGG or MetaCyc, so a group may be only a fragment of its pathway.

- L-Malate + Nicotinamide adenine dinucleotide phosphate → CO2 + Nicotinamide adenine dinucleotide phosphate - reduced + Pyruvate in the cytosol. Malic enzyme (NADP) (EC 1.1.1.40), encoded by JB_bin_11_GM002833.
- H2O + Diphosphate → H+ + 2 Phosphate in the cytosol. Inorganic diphosphatase (EC 3.6.1.1), encoded by JB_bin_11_GM000657.
- H2O + Inorganic triphosphate → H+ + Phosphate + Diphosphate in the cytosol. Inorganic triphosphatase (EC 3.6.1.25), encoded by JB_bin_11_GM000657.
- CO2 + H2O + Phosphoenolpyruvate → H+ + Oxaloacetate + Phosphate in the cytosol. Phosphoenolpyruvate carboxylase (EC 4.1.1.31), encoded by JB_bin_11_GM000194.